One subsystem of Nostoc-punctiforme (paromita98/RECONSTRUCTION-OF-GENOME-SCALE-METABOLIC-MODEL), a genome-scale metabolic model of Nostoc punctiforme: 22 reactions and 1 gene.

1. 3beta-Hydroxyandrost-5-en-17-one:NAD+ 3-oxidoreductase/delta5-delta-4 isomerase, EC 5.3.3.1
   NAD + DHA <-> H+ + NADH + Androstenedione  (cytosol)
   Genes: NC_010628_1_8072991_8071549

2. 3beta-Hydroxyandrost-5-en-17-one:NADP+ 3-oxidoreductase, EC 5.3.3.1
   NADP + DHA <-> H+ + NADPH + Androstenedione  (cytosol)
   Genes: NC_010628_1_8072991_8071549

3. Pregnenolone:NAD+ 3-oxidoreductase, EC 5.3.3.1
   NAD + Pregnenolone <-> H+ + NADH + Progesterone  (cytosol)
   Genes: NC_010628_1_8072991_8071549

4. Pregnenolone:NADP+ 3-oxidoreductase, EC 5.3.3.1
   NADP + Pregnenolone <-> H+ + NADPH + Progesterone  (cytosol)
   Genes: NC_010628_1_8072991_8071549

5. Testosterone delta5-delat4-isomerase, EC 5.3.3.1
   H+ + NADH + Testosterone <-> NAD + Androstenediol  (cytosol)
   Genes: NC_010628_1_8072991_8071549

6. Testosterone delta5-delat4-isomerase, EC 5.3.3.1
   H+ + NADPH + Testosterone <-> NADP + Androstenediol  (cytosol)
   Genes: NC_010628_1_8072991_8071549

7. 3-Oxo-delta5-steroid delta5-delat4-isomerase, EC 5.3.3.1
   3-Oxo-delta5-steroid <-> 3-Oxo-delta4-steroid  (cytosol)
   Genes: NC_010628_1_8072991_8071549

8. Cortisol delta5-delat4-isomerase, EC 5.3.3.1
   H+ + NADH + Cortisol <-> NAD + 11beta,17alpha,21-Trihydroxypregnenolone  (cytosol)
   Genes: NC_010628_1_8072991_8071549

9. Cortisol delta5-delat4-isomerase, EC 5.3.3.1
   H+ + NADPH + Cortisol <-> NADP + 11beta,17alpha,21-Trihydroxypregnenolone  (cytosol)
   Genes: NC_010628_1_8072991_8071549

10. 17alpha-Hydroxypregnenolone:NAD+ 3-oxidoreductase, EC 5.3.3.1
   NAD + 17alpha-Hydroxypregnenolone <-> H+ + NADH + 17alpha-Hydroxyprogesterone  (cytosol)
   Genes: NC_010628_1_8072991_8071549

11. 17alpha-Hydroxypregnenolone:NADP+ 3-oxidoreductase, EC 5.3.3.1
   NADP + 17alpha-Hydroxypregnenolone <-> H+ + NADPH + 17alpha-Hydroxyprogesterone  (cytosol)
   Genes: NC_010628_1_8072991_8071549

12. 21-Hydroxypregnenolone:NAD+ 3-oxidoreductase, EC 5.3.3.1
   NAD + 21-Hydroxypregnenolone <-> H+ + NADH + DOC  (cytosol)
   Genes: NC_010628_1_8072991_8071549

13. 21-Hydroxypregnenolone:NADP+ 3-oxidoreductase, EC 5.3.3.1
   NADP + 21-Hydroxypregnenolone <-> H+ + NADPH + DOC  (cytosol)
   Genes: NC_010628_1_8072991_8071549

14. 16alpha-Hydroxyandrost-4-ene-3,17-dione delta5-delat4-isomerase, EC 5.3.3.1
   H+ + NADH + 4-Androsten-16alpha-ol-3,17-dione <-> NAD + 16alpha-Hydroxydehydroepiandrosterone  (cytosol)
   Genes: NC_010628_1_8072991_8071549

15. 16alpha-Hydroxyandrost-4-ene-3,17-dione delta5-delat4-isomerase, EC 5.3.3.1
   H+ + NADPH + 4-Androsten-16alpha-ol-3,17-dione <-> NADP + 16alpha-Hydroxydehydroepiandrosterone  (cytosol)
   Genes: NC_010628_1_8072991_8071549

16. 11-Deoxycortisol delta5-delat4-isomerase, EC 5.3.3.1
   H+ + NADH + Cortodoxone <-> NAD + 17alpha,21-Dihydroxypregnenolone  (cytosol)
   Genes: NC_010628_1_8072991_8071549

17. 11-Deoxycortisol delta5-delat4-isomerase, EC 5.3.3.1
   H+ + NADPH + Cortodoxone <-> NADP + 17alpha,21-Dihydroxypregnenolone  (cytosol)
   Genes: NC_010628_1_8072991_8071549

18. Delta5-3-ketosteroid isomerase, EC 5.3.3.1
   Campesterol <-> Campest-4-en-3beta-ol  (cytosol)
   Genes: NC_010628_1_8072991_8071549

19. 3beta-hydroxycholanate 3-dehydrogenase (NAD+) forming isoLCA, EC 1.1.1.391
   NAD + Isolithocholate <-> H+ + NADH + 3-Oxo-5beta-cholanate  (cytosol)

20. 3beta-hydroxycholanate 3-dehydrogenase (NADP+) forming isoLCA, EC 1.1.1.393
   NADP + Isolithocholate <-> H+ + NADPH + 3-Oxo-5beta-cholanate  (cytosol)

21. 3beta-hydroxycholanate 3-dehydrogenase (NAD+) forming isoDCA
   NAD + 3beta,12alpha-dihydroxy-5beta-cholan-24-oate <-> H+ + NADH + (5beta,12alpha)-12-hydroxy-3-oxocholan-24-oate  (cytosol)

22. 3beta-hydroxycholanate 3-dehydrogenase (NADP+) forming isoDCA, EC 1.1.1.393
   NADP + 3beta,12alpha-dihydroxy-5beta-cholan-24-oate <-> H+ + NADPH + (5beta,12alpha)-12-hydroxy-3-oxocholan-24-oate  (cytosol)

Subsystem: brassinolide biosynthesis I